Cardiolipin Biosynthesis CL(i-12:0/i-21:0/i-19:0/i-19:0) (SMP0054218, PW055126)

Organism: Homo sapiens
Category: Disease

Summary
Cardiolipin (CL) is an important component of the inner mitochondrial membrane where it constitutes about 20% of the total lipid composition. It is essential for the optimal function of numerous enzymes that are involved in mitochondrial energy metabolism. (Wikipedia) Cardiolipin biosynthesis occurs mainly in the mitochondria, but there also exists an alternative synthesis route for CDP-diacylglycerol that takes place in the endoplasmic reticulum. This second route may supplement this pathway. All membrane-localized enzymes are coloured dark green in the image. First, dihydroxyacetone phosphate (or glycerone phosphate) from glycolysis is used by the cytosolic enzyme glycerol-3-phosphate dehydrogenase [NAD(+)] to synthesize sn-glycerol 3-phosphate. Second, the mitochondrial outer membrane enzyme glycerol-3-phosphate acyltransferase esterifies an acyl-group to the sn-1 position of sn-glycerol 3-phosphate to form 1-acyl-sn-glycerol 3-phosphate (lysophosphatidic acid or LPA). Third, the enzyme 1-acyl-sn-glycerol-3-phosphate acyltransferase converts LPA into phosphatidic acid (PA or 1,2-diacyl-sn-glycerol 3-phosphate) by esterifying an acyl-group to the sn-2 position of the glycerol backbone. PA is then transferred to the inner mitochondrial membrane to continue cardiolipin synthesis. Fourth, magnesium-dependent phosphatidate cytidylyltransferase catalyzes the conversion of PA into CDP-diacylglycerol. Fifth, CDP-diacylglycerol--glycerol-3-phosphate 3-phosphatidyltransferase synthesizes phosphatidylglycerophosphate (PGP). Sixth, phosphatidylglycerophosphatase and protein-tyrosine phosphatase dephosphorylates PGP to form phosphatidylglycerol (PG). Last, cardiolipin synthase catalyzes the synthesis of cardiolipin by transferring a phosphatidyl group from a second CDP-diacylglycerol to PG. It requires a divalent metal cation cofactor. Newly synthesized cardiolipins undergo remodeling, a process carried out by the enzyme tafazzin. A mutated tafazzin gene disrupts this post-synthetic remodeling and causes Barth syndrome (BTHS), an X-linked human disease (PMID: 16973164). BTHS patients seem to lack acyl specificity and consequently, many potential cardiolipin species can exist (PMID: 16226238).

Proteins
Phosphatidate cytidylyltransferase 2 (CDS2, O95674); Cardiolipin synthase (CRLS1, Q9UJA2); CDP-diacylglycerol--glycerol-3-phosphate 3-phosphatidyltransferase, mitochondrial (PGS1, Q32NB8); Glycerol-3-phosphate acyltransferase 1, mitochondrial (GPAM, Q9HCL2); Glycerol-3-phosphate dehydrogenase [NAD(+)], cytoplasmic (GPD1, P21695); Phosphatidylglycerophosphatase and protein-tyrosine phosphatase 1 (PTPMT1, Q8WUK0); 1-acyl-sn-glycerol-3-phosphate acyltransferase epsilon (AGPAT5, Q9NUQ2)

Metabolites
CDP-DG(i-12:0/i-21:0); CDP-DG(i-19:0/i-19:0); CL(i-12:0/i-21:0/i-19:0/i-19:0); Coenzyme A; Cytidine monophosphate; Cytidine triphosphate; Dihydroxyacetone phosphate; Glycerol 3-phosphate; Hydrogen Ion; Isododecanoyl-CoA; Isoheneicosanoyl-CoA; LPA(i-12:0/0:0); NAD; NADH; PA(i-12:0/i-21:0); PG(i-12:0/i-21:0); PGP(i-12:0/i-21:0); Phosphate; Pyrophosphate; Water

Reactions and transport
1. NADH + Dihydroxyacetone phosphate + Hydrogen Ion => NAD + Glycerol 3-phosphate; enzyme: Glycerol-3-phosphate dehydrogenase [NAD(+)], cytoplasmic (GPD1)
2. Isododecanoyl-CoA + Glycerol 3-phosphate => Coenzyme A + LPA(i-12:0/0:0); enzyme: Glycerol-3-phosphate acyltransferase 1, mitochondrial (GPAM)
3. LPA(i-12:0/0:0) + Isoheneicosanoyl-CoA => Coenzyme A + PA(i-12:0/i-21:0); enzyme: 1-acyl-sn-glycerol-3-phosphate acyltransferase epsilon (AGPAT5)
4. Cytidine triphosphate + PA(i-12:0/i-21:0) => CDP-DG(i-12:0/i-21:0) + Pyrophosphate; enzyme: Phosphatidate cytidylyltransferase 2 (CDS2); EC 2.7.7.41
5. CDP-DG(i-12:0/i-21:0) + Glycerol 3-phosphate => Cytidine monophosphate + PGP(i-12:0/i-21:0); enzyme: CDP-diacylglycerol--glycerol-3-phosphate 3-phosphatidyltransferase, mitochondrial (PGS1); EC 2.7.8.5
6. Water + PGP(i-12:0/i-21:0) => Phosphate + PG(i-12:0/i-21:0); enzyme: Phosphatidylglycerophosphatase and protein-tyrosine phosphatase 1 (PTPMT1)
7. CDP-DG(i-19:0/i-19:0) + PG(i-12:0/i-21:0) => Cytidine monophosphate + CL(i-12:0/i-21:0/i-19:0/i-19:0); enzyme: Cardiolipin synthase (CRLS1)

Linked pathways
Glycolysis via Dihydroxyacetone phosphate

References
PMID 16678169, PMID 21173190, PMID 22409430, PMID 18238778, PMID 16460752, PMID 24549054, PMID 7772607, PMID 14702039, PMID 17974005